Glycerophospholipid metabolism in Collinsella sp. An268
Subsystem of 1965612.0 (lanl/friendlyNets), a genome-scale metabolic model of Collinsella sp. An268. It holds 3 reactions and 2 genes.
The model file names no subsystems; reactions are grouped by the subsystem or pathway that their identifiers have in BiGG, VMH, KEGG or MetaCyc, so a group may be only a fragment of its pathway.

1. sn-Glycerol-3-phosphate:NADP+ 2-oxidoreductase (rxn00612_c0), EC 1.1.1.94
   NADP + Glycerol-3-phosphate <=> NADPH + H+ + Glycerone-phosphate  (cytosol)
   Genes: WP_087203748.1

2. sn-Glycerol-3-phosphate:NAD+ 2-oxidoreductase (rxn00611_c0), EC 1.1.1.8, 1.1.1.94
   NAD + Glycerol-3-phosphate <=> NADH + H+ + Glycerone-phosphate  (cytosol)
   Genes: WP_087203748.1

3. CTP:sn-glycerol-3-phosphate cytidylyltransferase (rxn00621_c0), EC 2.7.7.39
   CTP + Glycerol-3-phosphate => CDPglycerol + PPi  (cytosol)
   Genes: WP_087204485.1